A KEGG organism pathway
Organism: Leclercia sp. W6 (Prokaryotes > Bacteria > Enterobacteria > Leclercia)
The steps and any description are KEGG's general ones. This genome's genes are matched to them by orthology.

Reactions
- Digalactosylceramide => Galactosylceramide. Digalactosylceramide + H2O <=> Galactosylceramide + D-Galactose (R04019, EC 3.2.1.22). Catalysed by alpha-galactosidase: DVA43_18355.
- Lactosylceramide => Glucosylceramide. Lactosylceramide + H2O <=> Glucosylceramide + D-Galactose (R03355, EC 3.2.1.23). Catalysed by beta-galactosidase: DVA43_12570.
- Gangliotriaosylceramide-II3 sulfate => Lactosylceramide sulfate. Gangliotriaosylceramide-II3 sulfate + H2O <=> Lactosylceramide sulfate + N-Acetyl-D-galactosamine (R12963, EC 3.2.1.52). Catalysed by hexosaminidase: DVA43_15320.
- Globoside => alpha-D-Galactosyl-(1->4)-beta-D-galactosyl-(1->4)-beta-D-glucosyl-(1<->1)-ceramide. alpha-D-Galactosyl-(1->4)-beta-D-galactosyl-(1->4)-beta-D-glucosyl-(1<->1)-ceramide + N-Acetyl-D-galactosamine <=> Globoside + H2O (R04184, EC 3.2.1.52). Catalysed by hexosaminidase: DVA43_15320.
- alpha-D-Galactosyl-(1->4)-beta-D-galactosyl-(1->4)-beta-D-glucosyl-(1<->1)-ceramide => Lactosylceramide. alpha-D-Galactosyl-(1->4)-beta-D-galactosyl-(1->4)-beta-D-glucosyl-(1<->1)-ceramide + H2O <=> D-Galactose + Lactosylceramide (R03618, EC 3.2.1.22). Catalysed by alpha-galactosidase: DVA43_18355.
- N-Acetyl-D-galactosaminyl-(N-acetylneuraminyl)-D-galactosyl-D-glucosylceramide => GM3. N-Acetyl-D-galactosaminyl-(N-acetylneuraminyl)-D-galactosyl-D-glucosylceramide + H2O <=> GM3 + N-Acetyl-D-galactosamine (R04586, EC 3.2.1.52). Catalysed by hexosaminidase: DVA43_15320.
- GA2 => Lactosylceramide. GA2 + H2O <=> Lactosylceramide + N-Acetyl-D-galactosamine (R03492, EC 3.2.1.52). Catalysed by hexosaminidase: DVA43_15320.

The pathway described above: Sphingolipid metabolism - Leclercia sp. W6
KEGG pathway ley00600
Class: Metabolism > Lipid metabolism
